Organism: Pseudomonas aeruginosa
Category: Metabolite Pathway / Metabolic
Propagated by homology from SMP0001540

Summary:
Phospholipids are membrane components in P. aeruginosa. All phospholipids contain sn-glycerol-3-phosphate esterified with fatty acids at the sn-1 and sn-2 positions. The reaction starts from a glycerone phosphate (dihydroxyacetone phosphate) produced in glycolysis. The glycerone phosphate is transformed into an sn-glycerol 3-phosphate (glycerol 3 phosphate) by NADPH-driven glycerol-3-phosphate dehydrogenase. sn-Glycerol 3-phosphate is transformed to a 1-acyl-sn-glycerol 3-phosphate (lysophosphatidic acid). This can be achieved by an sn-glycerol-3-phosphate acyltransferase that interacts either with a long-chain acyl-CoA or with an acyl-[acp]. The 1-acyl-sn-glycerol 3-phosphate is transformed into a 1,2-diacyl-sn-glycerol 3-phosphate (phosphatidic acid) through a 1-acylglycerol-3-phosphate O-acyltransferase. This compound is then converted into a CPD-diacylglycerol through a CTP phosphatidate cytididyltransferase. CPD-diacylglycerol can be transformed either into an L-1-phosphatidylserine or an L-1-phosphatidylglycerol-phosphate through a phosphatidylserine synthase or a phosphatidylglycerophosphate synthase, respectively. The L-1-phosphatidylserine transforms into L-1-phosphatidylethanolamine through a phosphatidylserine decarboxylase. On the other hand, L-1-phosphatidylglycerol-phosphate gets transformed into an L-1-phosphatidyl-glycerol through a phosphatidylglycerophosphatase. These 2 products combine to produce a cardiolipin and an ethanolamine. The L-1 phosphatidyl-glycerol can also interact with cardiolipin synthase resulting in a glycerol and a cardiolipin.

Steps:
1. Dihydroxyacetone phosphate + Hydrogen Ion + NADPH => NADP + Glycerol 3-phosphate; catalysed by glycerol-3-phosphate dehydrogenase (aerobic); EC 1.1.1.94
2. Palmitoleyl-CoA + Glycerol 3-phosphate => Coenzyme A + LPA(16:1(9Z)/0:0); catalysed by Glycerol-3-phosphate acyltransferase (plsB)
3. LPA(16:1(9Z)/0:0) + acyl-[acp] => a holo-[acyl-carrier protein] + PA(16:1(9Z)/16:1(9Z)); EC 2.3.1.51
4. Cytidine triphosphate + Hydrogen Ion + PA(16:1(9Z)/16:1(9Z)) => CDP-DG(16:1(9Z)/16:1(9Z)) + Pyrophosphate
5. L-Serine + CDP-DG(16:1(9Z)/16:1(9Z)) => Cytidine monophosphate + PS(16:1(9Z)/16:1(9Z)) + Hydrogen Ion
6. PS(16:1(9Z)/16:1(9Z)) + Hydrogen Ion => PE(16:1(9Z)/16:1(9Z)) + Carbon dioxide; catalysed by Phosphatidylserine decarboxylase proenzyme (psd)
7. LPA(16:1(9Z)/0:0) + Palmitoleyl-CoA => Coenzyme A + PA(16:1(9Z)/16:1(9Z))
8. acyl-[acp] + Glycerol 3-phosphate => a holo-[acyl-carrier protein] + LPA(16:1(9Z)/0:0); catalysed by Glycerol-3-phosphate acyltransferase (plsB); EC 2.3.1.15
9. Glycerol 3-phosphate + CDP-DG(16:1(9Z)/18:1(9Z)) => Cytidine monophosphate + Hydrogen Ion + PGP(16:1(9Z)/18:1(9Z)); EC 2.7.8.5
10. Water + PGP(16:1(9Z)/18:1(9Z)) => PG(16:1(9Z)/18:1(9Z)) + Phosphate; catalysed by phosphatidylglycerophosphatase
11. PG(16:1(9Z)/18:1(9Z)) + PG(16:1(9Z)/16:1(9Z)) => Glycerol + CL(16:1(9Z)/16:1(9Z)/16:1(9Z)/18:1(9Z)); catalysed by cardiolipin synthase (clsA); EC 2.7.8.-
12. PE(16:1(9Z)/16:1(9Z)) + PG(16:1(9Z)/18:1(9Z)) => Ethanolamine + CL(16:1(9Z)/16:1(9Z)/16:1(9Z)/18:1(9Z))

Linked pathways:
Glycolysis and Pyruvate Dehydrogenase (SMP0000807) via Dihydroxyacetone phosphate

Proteins:
Cardiolipin synthase A (clsA, B7V5T6); acyl-[acp]; Phosphatidylserine decarboxylase proenzyme (psd, A6VD70); Glycerol-3-phosphate acyltransferase (plsB, B7V2U0)

Metabolites:
CDP-DG(16:1(9Z)/16:1(9Z)); CDP-DG(16:1(9Z)/18:1(9Z)); CL(16:1(9Z)/16:1(9Z)/16:1(9Z)/18:1(9Z)); Carbon dioxide; Coenzyme A; Cytidine monophosphate; Cytidine triphosphate; Dihydroxyacetone phosphate; Ethanolamine; Glycerol; Glycerol 3-phosphate; Hydrogen Ion; L-Serine; LPA(16:1(9Z)/0:0); NADP; NADPH; PA(16:1(9Z)/16:1(9Z)); PE(16:1(9Z)/16:1(9Z)); PG(16:1(9Z)/16:1(9Z)); PG(16:1(9Z)/18:1(9Z)); PGP(16:1(9Z)/18:1(9Z)); PS(16:1(9Z)/16:1(9Z)); Palmitoleyl-CoA; Phosphate; Pyrophosphate; Water; a holo-[acyl-carrier protein]

References:
PMID 17038190, PMID 28767643, PMID 8654980, PMID 10984043, PMID 19047519

Pathway: Phospholipid Biosynthesis CL(16:1(9Z)/16:1(9Z)/16:1(9Z)/18:1(9Z)) (SMP0121850, PW123158)